One subsystem of SRR9220364.asm1 (Gibbons-Lab/2021_microbiome_course_data), a genome-scale metabolic model of an organism or community that the file does not name: 3 reactions and 2 genes.
The model file names no subsystems; reactions are grouped by the subsystem or pathway that their identifiers have in BiGG, VMH, KEGG or MetaCyc, so a group may be only a fragment of its pathway.

1. Chloramphenicol extrusion via ABC system
   ATP [cytosol] + Chloramphenicol [cytosol] + H2O [cytosol] => ADP [cytosol] + Chloramphenicol [extracellular space] + H+ [cytosol] + Phosphate [cytosol]
   Genes: k141_9_495

2. Formaldehyde extrusion  pp
   Formaldehyde [cytosol] + H+ [periplasm] => Formaldehyde [periplasm] + H+ [cytosol]
   Genes: k141_21_153

3. Phenylethanol extrusiont via ABC system
   ATP [cytosol] + H2O [cytosol] + Phenylethyl alcohol [cytosol] => ADP [cytosol] + H+ [cytosol] + Phenylethyl alcohol [extracellular space] + Phosphate [cytosol]
   Genes: k141_9_495

Subsystem: Transport, solvent extrusion